Cardiolipin Biosynthesis CL(14:0/17:0/23:0/24:0) (PW202092)

Organism: Homo sapiens
Category: Metabolic

Description
Cardiolipin (CL) is an important component of the inner mitochondrial membrane where it constitutes about 20% of the total lipid composition. It is essential for the optimal function of numerous enzymes that are involved in mitochondrial energy metabolism (Wikipedia). Cardiolipin biosynthesis occurs mainly in the mitochondria, but there also exists an alternative synthesis route for CDP-diacylglycerol that takes place in the endoplasmic reticulum. This second route may supplement this pathway. All membrane-localized enzymes are coloured dark green in the image. First, dihydroxyacetone phosphate (or glycerone phosphate) from glycolysis is used by the cytosolic enzyme glycerol-3-phosphate dehydrogenase [NAD(+)] to synthesize sn-glycerol 3-phosphate. Second, the mitochondrial outer membrane enzyme glycerol-3-phosphate acyltransferase esterifies an acyl-group to the sn-1 position of sn-glycerol 3-phosphate to form 1-acyl-sn-glycerol 3-phosphate (lysophosphatidic acid or LPA). Third, the enzyme 1-acyl-sn-glycerol-3-phosphate acyltransferase converts LPA into phosphatidic acid (PA or 1,2-diacyl-sn-glycerol 3-phosphate) by esterifying an acyl-group to the sn-2 position of the glycerol backbone. PA is then transferred to the inner mitochondrial membrane to continue cardiolipin synthesis. Fourth, magnesium-dependent phosphatidate cytidylyltransferase catalyzes the conversion of PA into CDP-diacylglycerol. Fifth, CDP-diacylglycerol--glycerol-3-phosphate 3-phosphatidyltransferase synthesizes phosphatidylglycerophosphate (PGP). Sixth, phosphatidylglycerophosphatase and protein-tyrosine phosphatase dephosphorylates PGP to form phosphatidylglycerol (PG). Last, cardiolipin synthase catalyzes the synthesis of cardiolipin by transferring a phosphatidyl group from a second CDP-diacylglycerol to PG. It requires a divalent metal cation cofactor.

References
PMID 16678169, PMID 21173190, PMID 22409430, PMID 18238778, PMID 16460752